# Mannose type O-glycan biosynthesis - Synechocystis sp. IPPAS B-1465
KEGG pathway syo00515
Organism: Synechocystis sp. IPPAS B-1465 (Prokaryotes > Bacteria > Cyanobacteriota > Synechocystis)
The steps and any description are KEGG's general ones. This genome's genes are matched to them by orthology.
Class: Metabolism > Glycan biosynthesis and metabolism

Biosynthesis of mammalian O-mannosyl glycans is initiated by the transfer of mannose from mannose-P-Dol to serine or threonine residue, followed by extensions with N-acetylglucosamine (GlcNAc) and galactose (Gal) to generate core M1, M2 and M3 glycans. Core M1 and M2 glycans can then be further attached by fucose residues, sialic acid terminals and sulfatded glucuroinc acid terminals. Core M3 glycan is involved in the synthesis of alpha-dystroglycan, a heavily glycosylated protein found in muscle and brain tissues. Core M3 glycan contains a tandem repeat of ribitol 5-phosphate (Rbo5P) and -alpha3-GlcA-beta3-Xyl- repeating structures. Defects of genes encoding core glycans and modified core M3 glycans are associated with various congenital diseases, such as muscular dystrophies caused by reduced O-mannosylation of alpha-dystroglycan in skeletal muscles.

Reactions:
- Dolichyl phosphate D-mannose + [Protein]-L-serine => (Man)1 (Ser/Thr)1. Dolichyl phosphate D-mannose + [Protein]-L-serine <=> Dolichyl phosphate + G13027 (R07620, EC 2.4.1.109). Catalysed by dolichyl-phosphate-mannose-protein mannosyltransferase: C7I86_02380.
